Teichoic acid biosynthesis - Lactobacillus helveticus R0052
KEGG pathway lhr00552
Organism: Lactobacillus helveticus R0052 (Prokaryotes > Bacteria > Bacilli > Lactobacillus)
Projected from a reference pathway through KEGG orthologs, so not all of it need apply to this organism.
Class: Metabolism > Glycan biosynthesis and metabolism

Teichoic acids (TAs) are a class of cell surface glycopolymers found in the cell wall of Gram-positive bacteria. They are anionic polymers consisting of glycerol phosphate (GroP) or ribitol phosphate (RboP) repeat units linked by phosphodiester bonds. There are two types of teichoic acids: wall teichoic acid (WTA), which is attached to peptidoglycan by a disaccharide linkage unit, and lipoteichoic acid (LTA), which is attached to the plasma membrane by the Glc-DAG anchor. The repat units of both WTA and LTA may further be modified by glycosyl residues and/or D-alanine esters, generating structural variations.

## Reactions
di-trans,poly-cis-Undecaprenyl diphosphate => di-trans,poly-cis-Undecaprenyl phosphate. di-trans,poly-cis-Undecaprenyl diphosphate + H2O <=> di-trans,poly-cis-Undecaprenyl phosphate + Orthophosphate (R05627, EC 3.6.1.27). Catalysed by undecaprenyl-diphosphatase: R0052_02710.
D-Alanine + (DAG)1 (Glc)2 (GlcNAc)1 (Gro)2 (*)1 (P)2 => (Ala)1 (DAG)1 (Glc)2 (GlcNAc)1 (Gro)2 (*)1 (P)2. ATP + D-Alanine + G13185 <=> AMP + Diphosphate + G13186 (R12812, EC 6.1.1.13). Catalysed by D-alanine--poly(phosphoribitol) ligase subunit 1: R0052_11655; membrane protein involved in D-alanine export: R0052_11650; D-alanine transfer protein: R0052_11640; D-alanine--poly(phosphoribitol) ligase subunit 2: R0052_11645.
D-Alanine + (DAG)1 (Gal)2 (Glc)1 (Gro)2 (*)1 (P)2 => (Ala)1 (DAG)1 (Gal)2 (Glc)1 (Gro)2 (*)1 (P)2. ATP + D-Alanine + G13192 <=> AMP + Diphosphate + G13193 (R12904, EC 6.1.1.13). Catalysed by D-alanine--poly(phosphoribitol) ligase subunit 1: R0052_11655; membrane protein involved in D-alanine export: R0052_11650; D-alanine transfer protein: R0052_11640; D-alanine--poly(phosphoribitol) ligase subunit 2: R0052_11645.
UDP-N-acetyl-D-glucosamine + di-trans,poly-cis-Undecaprenyl phosphate => N-Acetyl-alpha-D-glucosaminyl-diphospho-ditrans,octacis-undecaprenol. UDP-N-acetyl-D-glucosamine + di-trans,poly-cis-Undecaprenyl phosphate <=> N-Acetyl-alpha-D-glucosaminyl-diphospho-ditrans,octacis-undecaprenol + UMP (R12859, EC 2.7.8.33). Catalysed by UDP-GlcNAc:undecaprenyl-phosphate/decaprenyl-phosphate GlcNAc-1-phosphate transferase: R0052_08390.
N-Acetyl-alpha-D-glucosaminyl-diphospho-ditrans,octacis-undecaprenol + UDP-N-acetyl-D-mannosamine => N-Acetyl-beta-D-mannosaminyl-(1->4)-N-acetyl-alpha-D-glucosaminyl-diphospho-ditrans,octacis-undecaprenol. UDP-N-acetyl-D-mannosamine + N-Acetyl-alpha-D-glucosaminyl-diphospho-ditrans,octacis-undecaprenol <=> N-Acetyl-beta-D-mannosaminyl-(1->4)-N-acetyl-alpha-D-glucosaminyl-diphospho-ditrans,octacis-undecaprenol + UDP (R06129, EC 2.4.1.187). Catalysed by N-acetylglucosaminyldiphosphoundecaprenol N-acetyl-beta-D-mannosaminyltransferase: R0052_09190.
CDP-glycerol + 4-O-[(2R)-1-Glycerophospho]-N-acetyl-beta-D-mannosaminyl-(1->4)-N-acetyl-alpha-D-glucosaminyl-diphospho-ditrans,octacis-undecaprenol => PolyGroP-WTA. n CDP-glycerol + 4-O-[(2R)-1-Glycerophospho]-N-acetyl-beta-D-mannosaminyl-(1->4)-N-acetyl-alpha-D-glucosaminyl-diphospho-ditrans,octacis-undecaprenol <=> n CMP + PolyGroP-WTA (R12861, EC 2.7.8.12). Catalysed by CDP-glycerol glycerophosphotransferase: R0052_09165.
D-Alanine + alpha-Glycosylated WTA => (Ala)1 (Glc)1 (GlcNAc)1 (Gro)2 (ManNAc)1 (*)1 (P)2 (PP-Und)1. ATP + D-Alanine + alpha-Glycosylated WTA <=> AMP + Diphosphate + G13180 (R12863, EC 6.1.1.13). Catalysed by D-alanine--poly(phosphoribitol) ligase subunit 1: R0052_11655; membrane protein involved in D-alanine export: R0052_11650; D-alanine transfer protein: R0052_11640; D-alanine--poly(phosphoribitol) ligase subunit 2: R0052_11645.
D-Alanine + beta-Glycosylated WTA => (Ala)1 (Glc)1 (GlcNAc)1 (Gro)1 (ManNAc)1 (Rib-ol)2 (*)1 (P)3 (PP-Und)1. ATP + D-Alanine + beta-Glycosylated WTA <=> AMP + Diphosphate + G13171 (R12867, EC 6.1.1.13). Catalysed by D-alanine--poly(phosphoribitol) ligase subunit 1: R0052_11655; membrane protein involved in D-alanine export: R0052_11650; D-alanine transfer protein: R0052_11640; D-alanine--poly(phosphoribitol) ligase subunit 2: R0052_11645.
D-Alanine + alpha-O-GlcNAcylated WTA => (Ala)1 (GlcNAc)2 (Gro)2 (ManNAc)1 (Rib-ol)1 (*)1 (P)3 (PP-Und)1. ATP + D-Alanine + alpha-O-GlcNAcylated WTA <=> AMP + Diphosphate + G13175 (R12871, EC 6.1.1.13). Catalysed by D-alanine--poly(phosphoribitol) ligase subunit 1: R0052_11655; membrane protein involved in D-alanine export: R0052_11650; D-alanine transfer protein: R0052_11640; D-alanine--poly(phosphoribitol) ligase subunit 2: R0052_11645.
D-Alanine + beta-O-GlcNAcylated WTA => (Ala)1 (GlcNAc)2 (Gro)2 (ManNAc)1 (Rib-ol)1 (*)1 (P)3 (PP-Und)1. ATP + D-Alanine + beta-O-GlcNAcylated WTA <=> AMP + Diphosphate + G13177 (R12873, EC 6.1.1.13). Catalysed by D-alanine--poly(phosphoribitol) ligase subunit 1: R0052_11655; membrane protein involved in D-alanine export: R0052_11650; D-alanine transfer protein: R0052_11640; D-alanine--poly(phosphoribitol) ligase subunit 2: R0052_11645.
D-Alanine + (GlcNAc)2 (Gro)2 (ManNAc)1 (Rib-ol)1 (*)1 (P)3 (PP-Und)1 => (Ala)1 (GlcNAc)2 (Gro)2 (ManNAc)1 (Rib-ol)1 (*)1 (P)3 (PP-Und)1. ATP + D-Alanine + G13178 <=> AMP + Diphosphate + G13179 (R12875, EC 6.1.1.13). Catalysed by D-alanine--poly(phosphoribitol) ligase subunit 1: R0052_11655; membrane protein involved in D-alanine export: R0052_11650; D-alanine transfer protein: R0052_11640; D-alanine--poly(phosphoribitol) ligase subunit 2: R0052_11645.
Phosphatidylglycerol + Glc2-DAG => GroP-Glc2DAG. Phosphatidylglycerol + Glc2-DAG <=> 1,2-Diacyl-sn-glycerol + GroP-Glc2DAG (R12900, EC 2.7.8.20). Catalysed by lipoteichoic acid synthase: R0052_02660, R0052_07980.
Phosphatidylglycerol + GroP-Glc2DAG => Polyglycerolphosphate lipoteichoic acid. n Phosphatidylglycerol + GroP-Glc2DAG <=> n 1,2-Diacyl-sn-glycerol + Polyglycerolphosphate lipoteichoic acid (R12901). Catalysed by lipoteichoic acid synthase: R0052_02660, R0052_07980.
UDP-D-glucose + 1,2-Diacyl-sn-glycerol => alpha-Glc-DAG. UDP-D-glucose + 1,2-Diacyl-sn-glycerol <=> UDP + alpha-Glc-DAG (R12902, EC 2.4.1.337). Catalysed by 1,2-diacylglycerol 3-alpha-glucosyltransferase: R0052_02645.
UDP-D-galactose + alpha-Glc-DAG => GalGlc-DAG. UDP-D-galactose + alpha-Glc-DAG <=> UDP + GalGlc-DAG (R12903, EC 2.4.1.-). Catalysed by 1,2-diacylglycerol-3-alpha-glucose alpha-1,2-galactosyltransferase: R0052_02650.
Phosphatidylglycerol + GroP-Gal-Glc-DAG => Polyglycerolphosphate lipoteichoic acid. n Phosphatidylglycerol + GroP-Gal-Glc-DAG <=> n 1,2-Diacyl-sn-glycerol + Polyglycerolphosphate lipoteichoic acid (R12813). Catalysed by lipoteichoic acid synthase: R0052_02660, R0052_07980.

## Other genes on the map
R0052_10155: exopolysaccharide biosynthesis protein [K01005; EC 2.7.8.-]
R0052_10410: Cell envelope-related function transcriptional attenuator common domain protein [K01005; EC 2.7.8.-]
R0052_01085: transcriptional regulator [K01005; EC 2.7.8.-]
